# Sulfur cycle - Clostridium saccharobutylicum
KEGG pathway csb01320
Organism: Clostridium saccharobutylicum (Prokaryotes > Bacteria > Clostridia > Clostridium)
The steps and any description are KEGG's general ones. This genome's genes are matched to them by orthology.
Class: Pathway map

Sulfur is one of the six most common chemical elements CHNOPS that constitute living organisms. This map shows a biogeochemical cycle of sulfur compounds and how different microorganisms are responsible for chemical transformations under different environments including atmospheric, hydrospheric and lithospheric environments. Details of chemical reactions and responsible enzymes are shown in map00920 for Sulfur metabolism. Here chemical transformations are represented by KEGG modules, including sulfur reduction from elemental sulfur to hydrogen sulfide by sulfur-reducing bacteria and archaea, sulfide oxidation from hydrogen sulfide to elemental sulfur by sulfur-oxidizing phototrophs, sulfur oxidataion from thiosulfate to sulfate by sulfur-oxidizing chemotrophs, dissimilatory sulfate reduction by sulfate-reducing bacteria and archaea, and assimilatory sulfate reduction by both prokaryotes and eukaryotes excluding animals.

## Reactions
  Sulfate => Adenylyl sulfate. ATP + Sulfate <=> Diphosphate + Adenylyl sulfate (R00529, EC 2.7.7.4). Catalysed by sulfate adenylyltransferase subunit 1: cysN (CLSA_c38920); sulfate adenylyltransferase subunit 2: cysD (CLSA_c38930).
  Adenylyl sulfate => Sulfite. AMP + Sulfite + FAD <=> Adenylyl sulfate + FADH2 (R08553, EC 1.8.99.2). Catalysed by adenylylsulfate reductase, subunit A: CLSA_c38950; adenylylsulfate reductase, subunit B: CLSA_c38940.
  Hydrogen sulfide => L-Cysteine. O-Acetyl-L-serine + Hydrogen sulfide <=> L-Cysteine + Acetate (R00897, EC 2.5.1.47). Catalysed by cysteine synthase: cysK1 (CLSA_c08570), cysK2 (CLSA_c40550).

## Other genes on the map
  nirA3 (CLSA_c25270): ferredoxin--nitrite reductase NirA [K00392; EC 1.8.7.1]

## Modules complete in this genome
  Cysteine biosynthesis, serine => cysteine (M00021)
